A KEGG organism pathway
Organism: Salmonella enterica subsp. enterica serovar Pullorum (Prokaryotes > Bacteria > Enterobacteria > Salmonella) (part 8 of 9)
Derived from the reference map by orthology, which does not show that the pathway is active here.

Further reactions
- L-Xylulose <=> L-Xylulose 5-phosphate. ATP + L-Xylulose <=> ADP + L-Xylulose 5-phosphate (R01901, EC 2.7.1.53). Catalysed by L-xylulokinase: I137_18670.
- L-Xylulose <=> L-Xylulose 1-phosphate. ATP + L-Xylulose <=> ADP + L-Xylulose 1-phosphate (R01902, EC 2.7.1.5). Catalysed by rhamnulokinase: rhaB (I137_17385).
- L-Xylulose 1-phosphate <=> Glycolaldehyde. L-Xylulose 1-phosphate <=> Glycerone phosphate + Glycolaldehyde (R01785, EC 4.1.2.19). Catalysed by rhamnulose-1-phosphate aldolase: I137_17395.
- L-Arabinose <=> L-Ribulose (R01761, EC 5.3.1.4). Catalysed by L-arabinose isomerase: I137_00475.
- O-Succinyl-L-homoserine <=> 2-Oxobutanoate. O-Succinyl-L-homoserine + H2O <=> 2-Oxobutanoate + Succinate + Ammonia (R00999, EC 2.5.1.48). Catalysed by cystathionine gamma-synthase: I137_17120.
- O-Succinyl-L-homoserine <=> L-Homocysteine. O-Succinyl-L-homoserine + Hydrogen sulfide <=> L-Homocysteine + Succinate (R01288, EC 2.5.1.48). Catalysed by cystathionine gamma-synthase: I137_17120.
- 3,4-Dihydroxyphenylacetaldehyde <=> 3,4-Dihydroxyphenylacetate. 3,4-Dihydroxyphenylacetaldehyde + NAD+ + H2O <=> 3,4-Dihydroxyphenylacetate + NADH + H+ (R03300, EC 1.2.1.39). Catalysed by phenylacetaldehyde dehydrogenase: I137_14970.
- 3-Hydroxyanthranilate <=> Cinnavalininate. 2 3-Hydroxyanthranilate + 4 Oxygen <=> Cinnavalininate + 2 Superoxide + 2 Hydrogen peroxide + 2 H+ (R02670, EC 1.11.1.6). Catalysed by catalase: katE (I137_05215).
- Nicotinate D-ribonucleotide <=> Nicotinate. Nicotinate D-ribonucleotide + Diphosphate + ADP + Orthophosphate <=> Nicotinate + 5-Phospho-alpha-D-ribose 1-diphosphate + ATP + H2O + H+ (R01724, EC 6.3.4.21). Catalysed by nicotinate phosphoribosyltransferase: I137_09105.
- Nicotinate <=> Nicotinamide. Nicotinamide + H2O <=> Nicotinate + Ammonia (R01268, EC 3.5.1.19). Catalysed by nicotinamidase/pyrazinamidase: I137_05095.
- Nicotinate D-ribonucleotide <=> Deamino-NAD+. Deamino-NAD+ + H2O <=> AMP + Nicotinate D-ribonucleotide (R03004, EC 3.6.1.22, 3.6.1.9). Catalysed by NAD+ diphosphatase: nudC (I137_16335); nucleoside triphosphate diphosphatase: mazG.
- Nicotinate D-ribonucleotide <=> Nicotinate D-ribonucleoside. Nicotinate D-ribonucleotide + H2O <=> Nicotinate D-ribonucleoside + Orthophosphate (R03346, EC 3.1.3.5). Catalysed by 5'-nucleotidase: I137_10380; 5'/3'-nucleotidase: surE; 5'-nucleotidase / UDP-sugar diphosphatase: ushA.
- Nicotinate D-ribonucleoside <=> Nicotinate. Nicotinate D-ribonucleoside + Orthophosphate <=> Nicotinate + alpha-D-Ribose 1-phosphate + H+ (R02295, EC 2.4.2.1). Catalysed by purine-nucleoside phosphorylase: I137_02085; purine-nucleoside phosphorylase: deoD.
- NAD+ <=> NADP+. ATP + NAD+ <=> ADP + NADP+ (R00104, EC 2.7.1.23). Catalysed by NAD+ kinase: ppnK (I137_12885).
- NAD+ <=> NADP+. NADPH + NAD+ <=> NADP+ + NADH (R00112, EC 1.6.1.1). Catalysed by NAD(P) transhydrogenase: I137_16975.
- NAD+ <=> Nicotinamide. NAD+ + Histone N6-acetyl-L-lysine + H2O <=> Nicotinamide + Histone-L-lysine + O-Acetyl-ADP-ribose + H+ (R10633, EC 2.3.1.286). Catalysed by NAD-dependent protein deacetylase/lipoamidase: I137_04695.
- NAD+ <=> Nicotinamide. NAD+ + Protein N6-acetyl-L-lysine + H2O <=> Nicotinamide + Protein lysine + O-Acetyl-ADP-ribose + H+ (R10634, EC 2.3.1.286). Catalysed by NAD-dependent protein deacetylase/lipoamidase: I137_04695.
- NAD+ <=> NADP+. NADPH + NAD+ + H+ <=> NADP+ + NADH + H+ (R13176, EC 7.1.1.1). Catalysed by proton-translocating NAD(P)+ transhydrogenase subunit alpha: pntA (I137_06000); proton-translocating NAD(P)+ transhydrogenase subunit beta: pntB (I137_06005).
- dGDP <=> dGTP. dGTP + Pyruvate <=> dGDP + Phosphoenolpyruvate (R01858, EC 2.7.1.40). Catalysed by pyruvate kinase: I137_05505, I137_08040.
- dGDP <=> dGMP. ATP + dGMP <=> ADP + dGDP (R02090, EC 2.7.4.8). Catalysed by guanylate kinase: gmk.
- dCDP <=> dCMP. ATP + dCMP <=> ADP + dCDP (R01665, EC 2.7.4.25). Catalysed by CMP/dCMP kinase: cmk.
- 2-(alpha-D-Mannosyl)-3-phosphoglycerate <=> 2-O-(alpha-D-Mannosyl)-D-glycerate. 2-(alpha-D-Mannosyl)-3-phosphoglycerate + H2O <=> 2-O-(alpha-D-Mannosyl)-D-glycerate + Orthophosphate (R05790, EC 3.1.3.70). Catalysed by mannosyl-3-phosphoglycerate phosphatase: I137_08510.
- L-Alanine <=> D-Alanine (R00401, EC 5.1.1.1). Catalysed by alanine racemase: I137_07310, I137_17080, alr (I137_20285).
- Formate <=> CO2. Formate + NAD+ <=> H+ + CO2 + NADH (R00519, EC 1.17.1.9). Catalysed by formate dehydrogenase major subunit: I137_17445, I137_17450; formate dehydrogenase iron-sulfur subunit: I137_17455; formate dehydrogenase subunit gamma: I137_17460.
- L-Citrulline <=> L-Arginine. L-Arginine + H2O <=> L-Citrulline + Ammonia (R00552, EC 3.5.3.6). Catalysed by arginine deiminase: I137_21255.
- L-Arginine <=> D-Arginine (R00567, EC 5.1.1.10). Catalysed by amino-acid racemase: I137_14375.
- Indole <=> L-Tryptophan. L-Serine + Indole <=> L-Tryptophan + H2O (R00674, EC 4.2.1.20). Catalysed by tryptophan synthase alpha chain: I137_06955; tryptophan synthase beta chain: I137_06950.
- 3-Dehydroshikimate <=> Shikimate. Shikimate + NAD+ <=> 3-Dehydroshikimate + NADH + H+ (R06847, EC 1.1.1.282). Catalysed by quinate/shikimate dehydrogenase: I137_05420.
- Pyridoxal phosphate <=> Pyridoxamine phosphate. Pyridoxamine phosphate + H2O + Oxygen <=> Pyridoxal phosphate + Ammonia + Hydrogen peroxide (R00277, EC 1.4.3.5). Catalysed by pyridoxamine 5'-phosphate oxidase: I137_05840.
- Pyridoxamine phosphate <=> Pyridoxamine. ATP + Pyridoxamine <=> ADP + Pyridoxamine phosphate (R02493, EC 2.7.1.35). Catalysed by pyridoxine kinase: pdxK, I137_05850.
- D-Glucono-1,5-lactone <=> D-Glucose. D-Glucose + Ubiquinone <=> D-Glucono-1,5-lactone + Ubiquinol (R06620, EC 1.1.5.2). Catalysed by quinoprotein glucose dehydrogenase: I137_00825.
- D-Gluconic acid <=> 6-Phospho-D-gluconate. ATP + D-Gluconic acid <=> ADP + 6-Phospho-D-gluconate (R01737, EC 2.7.1.12). Catalysed by gluconokinase: gntK (I137_19310), idnK (I137_21335).
- 2-Dehydro-3-deoxy-D-gluconate <=> (4S)-4,6-Dihydroxy-2,5-dioxohexanoate. 2-Dehydro-3-deoxy-D-gluconate + NAD+ <=> (4S)-4,6-Dihydroxy-2,5-dioxohexanoate + NADH + H+ (R01542, EC 1.1.1.127). Catalysed by 2-dehydro-3-deoxy-D-gluconate 5-dehydrogenase: I137_14385.
- O-Phospho-L-serine <=> L-Cysteine. O-Phospho-L-serine + Hydrogen sulfide <=> L-Cysteine + Orthophosphate (R07274, EC 2.5.1.47). Catalysed by cysteine synthase: I137_02045, I137_11415.
- Thiamine <=> Thiamin monophosphate. ATP + Thiamine <=> ADP + Thiamin monophosphate (R02134, EC 2.7.1.89). Catalysed by thiamine kinase: thiK (I137_04630).
- Thymine <=> Thymidine. Thymidine + Orthophosphate <=> Thymine + 2-Deoxy-D-ribose 1-phosphate (R01570, EC 2.4.2.2, 2.4.2.4). Catalysed by thymidine phosphorylase: I137_21775; purine/pyrimidine-nucleoside phosphorylase: I137_11730.
- Thymidine <=> dTMP. ATP + Thymidine <=> ADP + dTMP (R01567, EC 2.7.1.21). Catalysed by thymidine kinase: I137_07060.
- dTTP <=> dTMP. dTTP + H2O <=> dTMP + Diphosphate (R11323, EC 3.6.1.9, 3.6.1.-). Catalysed by nucleoside triphosphate diphosphatase: mazG; nucleoside triphosphate pyrophosphatase: I137_16150.
- dTMP <=> Thymine. dTMP + H2O <=> Thymine + 2-Deoxy-D-ribose 1-phosphate (R12956, EC 3.2.2.10). Catalysed by pyrimidine/purine-5'-nucleotide nucleosidase: I137_14155.
- Thymidine <=> dTMP. dTMP + H2O <=> Thymidine + Orthophosphate (R01569, EC 3.1.3.5, 3.1.3.89, 3.1.3.-). Catalysed by 5'-nucleotidase: I137_10380; 5'/3'-nucleotidase: surE; 5'-deoxynucleotidase: I137_02565; pyrimidine 5'-nucleotidase: I137_21735; 5'-nucleotidase / UDP-sugar diphosphatase: ushA.
- 7,8-Diaminononanoate <=> 8-Amino-7-(carboxyamino)nonanoate. 7,8-Diaminononanoate + CO2 <=> 8-Amino-7-(carboxyamino)nonanoate (R12933, EC 6.3.3.3). Catalysed by dethiobiotin synthetase: I137_06050, bioD.
- 3-Hydroxypimeloyl-CoA <=> 3-Oxopimeloyl-CoA. 3-Hydroxypimeloyl-CoA + NAD+ <=> 3-Oxopimeloyl-CoA + NADH + H+ (R05305, EC 1.1.1.35). Catalysed by 3-hydroxyacyl-CoA dehydrogenase / enoyl-CoA hydratase / 3-hydroxybutyryl-CoA epimerase: fadJ; 3-hydroxyacyl-CoA dehydrogenase / enoyl-CoA hydratase / 3-hydroxybutyryl-CoA epimerase / enoyl-CoA isomerase: fadB.
- 3-Oxopimeloyl-CoA <=> Glutaryl-CoA. 3-Oxopimeloyl-CoA + CoA <=> Glutaryl-CoA + Acetyl-CoA (R05586, EC 2.3.1.16). Catalysed by acetyl-CoA acyltransferase: fadA.
- Biotin <=> Biotinyl-5'-AMP. ATP + Biotin <=> Diphosphate + Biotinyl-5'-AMP (R01074, EC 6.3.4.15). Catalysed by BirA family transcriptional regulator, biotin operon repressor / biotin---[acetyl-CoA-carboxylase] ligase: I137_16460.
- Biotinyl-5'-AMP <=> Holo-[carboxylase]. Biotinyl-5'-AMP + Apo-[carboxylase] <=> AMP + Holo-[carboxylase] (R05145, EC 6.3.4.15). Catalysed by BirA family transcriptional regulator, biotin operon repressor / biotin---[acetyl-CoA-carboxylase] ligase: I137_16460.
- Allantoate <=> (S)-Ureidoglycine. Allantoate + H2O <=> (S)-Ureidoglycine + Ammonia + CO2 (R02423, EC 3.5.3.9). Catalysed by allantoate deiminase: I137_11090.
- (S)-Ureidoglycine <=> (S)-Ureidoglycolate. (S)-Ureidoglycine + H2O <=> (S)-Ureidoglycolate + Ammonia (R05554, EC 3.5.3.26). Catalysed by (S)-ureidoglycine aminohydrolase: I137_11095.
- (S)-Ureidoglycolate <=> Urea. (S)-Ureidoglycolate <=> Glyoxylate + Urea (R00776, EC 4.3.2.3). Catalysed by ureidoglycolate lyase: I137_11140.
- HCO3- <=> CO2. HCO3- + H+ <=> CO2 + H2O (R10092, EC 4.2.1.1). Catalysed by carbonic anhydrase: I137_00835.
- Starch <=> Dextrin. Starch <=> Dextrin + Maltose (R02112, EC 3.2.1.1). Catalysed by alpha-amylase: I137_08400, malS (I137_18720).
- Maltodextrin <=> Maltose. Maltodextrin + H2O <=> Maltose (R11262, EC 3.2.1.1). Catalysed by alpha-amylase: I137_08400, malS.
- Maltose <=> D-Glucose. Amylose + n D-Glucose <=> n Maltose (R05196, EC 2.4.1.25). Catalysed by 4-alpha-glucanotransferase: malQ.
- Tetrahydrobiopterin <=> 7,8-Dihydrobiopterin. Tetrahydrobiopterin + NADP+ <=> 7,8-Dihydrobiopterin + NADPH + H+ (R11765, EC 1.5.1.3). Catalysed by dihydrofolate reductase: folA.
- O-Acetyl-L-serine <=> S-Sulfo-L-cysteine. O-Acetyl-L-serine + Thiosulfate <=> S-Sulfo-L-cysteine + Acetate (R03132, EC 2.5.1.144). Catalysed by S-sulfo-L-cysteine synthase (O-acetyl-L-serine-dependent): cysM (I137_01990).
- Naringenin <=> Naringenin 7-O-beta-D-glucoside. Naringenin 7-O-beta-D-glucoside + H2O <=> Naringenin + beta-D-Glucose (R13081, EC 3.2.1.21). Catalysed by beta-glucosidase: I137_03290.
- N-Acetylneuraminate <=> N-Acetyl-D-mannosamine. N-Acetylneuraminate <=> N-Acetyl-D-mannosamine + Pyruvate (R01811, EC 4.1.3.3). Catalysed by N-acetylneuraminate lyase: I137_15985.
- (S)-4-Hydroxymandelonitrile <=> Dhurrin. Dhurrin + H2O <=> (S)-4-Hydroxymandelonitrile + beta-D-Glucose (R10035, EC 3.2.1.21). Catalysed by beta-glucosidase: I137_03290.
- Galactosylceramide <=> Sulfatide. Sulfatide + H2O <=> Galactosylceramide + Sulfate (R04856, EC 3.1.6.1). Catalysed by arylsulfatase: I137_00170, I137_14935.
- Reduced FMN <=> Prenylated FMNH2. Dimethylallyl phosphate + Reduced FMN <=> Prenylated FMNH2 + Orthophosphate (R11225, EC 2.5.1.129). Catalysed by flavin prenyltransferase: I137_02440, I137_13905.
- 2-Hydroxyhepta-2,4-dienedioate <=> 2,4-Dihydroxyhept-2-enedioate. 2-Hydroxyhepta-2,4-dienedioate + H2O <=> 2,4-Dihydroxyhept-2-enedioate (R06897, EC 4.2.1.-). Catalysed by 2-oxo-hept-3-ene-1,7-dioate hydratase: I137_08870.
- 2-Oxohept-3-enedioate <=> 2,4-Dihydroxyhept-2-enedioate. 2-Oxohept-3-enedioate + H2O <=> 2,4-Dihydroxyhept-2-enedioate (R04132, EC 4.2.1.-). Catalysed by 2-oxo-hept-3-ene-1,7-dioate hydratase: I137_08870.
- L-Ribulose 5-phosphate <=> L-Ribulose. ATP + L-Ribulose <=> ADP + L-Ribulose 5-phosphate (R02439, EC 2.7.1.16). Catalysed by L-ribulokinase: I137_00480.
- S-(Hydroxymethyl)glutathione <=> S-Formylglutathione. S-(Hydroxymethyl)glutathione + NAD+ <=> S-Formylglutathione + NADH + H+ (R06983, EC 1.1.1.284). Catalysed by S-(hydroxymethyl)glutathione dehydrogenase / alcohol dehydrogenase: I137_06510.
- Molybdoenzyme molybdenum cofactor <=> Guanylyl molybdenum cofactor. Molybdoenzyme molybdenum cofactor + GTP <=> Guanylyl molybdenum cofactor + Diphosphate (R11581, EC 2.7.7.77). Catalysed by molybdenum cofactor guanylyltransferase: mobA (I137_17665).
- 5-Oxoproline <=> L-Glutamate. ATP + 5-Oxoproline + 2 H2O <=> ADP + Orthophosphate + L-Glutamate (R00251, EC 3.5.2.9). Catalysed by 5-oxoprolinase (ATP-hydrolysing) subunit A: I137_10210; 5-oxoprolinase (ATP-hydrolysing) subunit B: I137_10220; 5-oxoprolinase (ATP-hydrolysing) subunit C: I137_10215.
- Propanoate <=> Propanoyl-CoA. ATP + Propanoate + CoA <=> AMP + Diphosphate + Propanoyl-CoA (R00925, EC 6.2.1.1). Catalysed by acetyl-CoA synthetase: I137_20430.
- Propanoate <=> Propanoyl phosphate. ATP + Propanoate <=> ADP + Propanoyl phosphate (R01353, EC 2.7.2.1, 2.7.2.15). Catalysed by acetate kinase: I137_02540; propionate kinase: I137_15530; propionate kinase: I137_03800.
- D-Tagatose 6-phosphate <=> D-Tagatose 1,6-bisphosphate. D-Tagatose 6-phosphate + ATP <=> D-Tagatose 1,6-bisphosphate + ADP (R03236, EC 2.7.1.11). Catalysed by 6-phosphofructokinase 1: I137_17300; 6-phosphofructokinase 2: I137_05255.
- D-Tagatose 1,6-bisphosphate <=> D-Glyceraldehyde 3-phosphate. D-Tagatose 1,6-bisphosphate <=> Glycerone phosphate + D-Glyceraldehyde 3-phosphate (R01069, EC 4.1.2.40). Catalysed by tagatose 1,6-diphosphate aldolase GatY/KbaY: gatY (I137_15570); D-tagatose-1,6-bisphosphate aldolase subunit GatZ/KbaZ: I137_15575.
- D-Tagatose 6-phosphate <=> D-Tagatose 1,6-bisphosphate. CTP + D-Tagatose 6-phosphate <=> CDP + D-Tagatose 1,6-bisphosphate (R03237, EC 2.7.1.11). Catalysed by 6-phosphofructokinase 1: I137_17300; 6-phosphofructokinase 2: I137_05255.
- D-Tagatose 6-phosphate <=> D-Tagatose 1,6-bisphosphate. UTP + D-Tagatose 6-phosphate <=> UDP + D-Tagatose 1,6-bisphosphate (R03238, EC 2.7.1.11). Catalysed by 6-phosphofructokinase 1: I137_17300; 6-phosphofructokinase 2: I137_05255.
- D-Tagatose 6-phosphate <=> D-Tagatose 1,6-bisphosphate. ITP + D-Tagatose 6-phosphate <=> IDP + D-Tagatose 1,6-bisphosphate (R03239, EC 2.7.1.11). Catalysed by 6-phosphofructokinase 1: I137_17300; 6-phosphofructokinase 2: I137_05255.
- myo-Inositol 4-phosphate <=> myo-Inositol. myo-Inositol 4-phosphate + H2O <=> myo-Inositol + Orthophosphate (R01186, EC 3.1.3.25). Catalysed by myo-inositol-1(or 4)-monophosphatase: I137_01500.
- Glycerone <=> Glycerol. Glycerol + NAD+ <=> Glycerone + NADH + H+ (R01034, EC 1.1.1.6). Catalysed by glycerol dehydrogenase: gldA (I137_19370).
- Putrescine <=> N-Acetylputrescine. Acetyl-CoA + Putrescine <=> CoA + N-Acetylputrescine (R01154, EC 2.3.1.57). Catalysed by diamine N-acetyltransferase: I137_06105.
- Putrescine <=> 4-Aminobutyraldehyde. Putrescine + 2-Oxoglutarate <=> 4-Aminobutyraldehyde + L-Glutamate (R01155, EC 2.6.1.82). Catalysed by putrescine aminotransferase: I137_15415.
- 3,4-Dihydroxymandelaldehyde <=> 3,4-Dihydroxyphenylethyleneglycol. 3,4-Dihydroxyphenylethyleneglycol + NAD+ <=> 3,4-Dihydroxymandelaldehyde + NADH + H+ (R04880, EC 1.1.1.1). Catalysed by S-(hydroxymethyl)glutathione dehydrogenase / alcohol dehydrogenase: I137_06510; acetaldehyde dehydrogenase / alcohol dehydrogenase: I137_07055; alcohol dehydrogenase, propanol-preferring: adhP; alcohol dehydrogenase: I137_17400.
- Creatinine <=> N-Methylhydantoin. Creatinine + H2O <=> N-Methylhydantoin + Ammonia (R02922, EC 3.5.4.21). Catalysed by cytosine/creatinine deaminase: I137_15960.
- 3'-Phosphoadenylyl sulfate <=> Adenylyl sulfate. 3'-Phosphoadenylyl sulfate + H2O <=> Adenylyl sulfate + Orthophosphate (R00508, EC 3.1.3.7). Catalysed by 3'(2'), 5'-bisphosphate nucleotidase: I137_21055.
- Galactitol <=> Galactitol 1-phosphate. Galactitol + Protein N(pi)-phospho-L-histidine <=> Galactitol 1-phosphate + Protein histidine (R05570, EC 2.7.1.200). Catalysed by galactitol PTS system EIIA component: I137_15580; galactitol PTS system EIIB component: I137_06425, I137_15585; galactitol PTS system EIIC component: I137_06430.
- Galactitol 1-phosphate <=> D-Tagatose 6-phosphate. Galactitol 1-phosphate + NAD+ <=> D-Tagatose 6-phosphate + NADH + H+ (R05571, EC 1.1.1.251). Catalysed by galactitol-1-phosphate 5-dehydrogenase: I137_15590.
- D-Galactose <=> D-Tagatose (R13545, EC 5.3.1.4). Catalysed by L-arabinose isomerase: I137_00475.
- Raffinose <=> Sucrose. Raffinose + H2O <=> D-Galactose + Sucrose (R01103, EC 3.2.1.22). Catalysed by alpha-galactosidase: I137_20550.
- Melibiose <=> D-Glucose. Melibiose + H2O <=> D-Galactose + D-Glucose (R01101, EC 3.2.1.22). Catalysed by alpha-galactosidase: I137_20550.
- D-Gal alpha 1->6D-Gal alpha 1->6D-Glucose <=> D-Galactose. D-Gal alpha 1->6D-Gal alpha 1->6D-Glucose + H2O <=> D-Galactose + Melibiose (R05549, EC 3.2.1.22). Catalysed by alpha-galactosidase: I137_20550.
- Raffinose <=> Stachyose. Stachyose + H2O <=> Raffinose + D-Galactose (R03634, EC 3.2.1.22). Catalysed by alpha-galactosidase: I137_20550.
- sn-Glycerol 3-phosphate <=> Glycerone phosphate. sn-Glycerol 3-phosphate + NAD+ <=> Glycerone phosphate + NADH + H+ (R00842, EC 1.1.1.94). Catalysed by glycerol-3-phosphate dehydrogenase (NAD(P)+): I137_18540.
- sn-Glycerol 3-phosphate <=> Glycerone phosphate. sn-Glycerol 3-phosphate + NADP+ <=> Glycerone phosphate + NADPH + H+ (R00844, EC 1.1.1.94). Catalysed by glycerol-3-phosphate dehydrogenase (NAD(P)+): I137_18540.
- sn-Glycerol 3-phosphate <=> Glycerone phosphate. sn-Glycerol 3-phosphate + FAD <=> Glycerone phosphate + FADH2 (R00848, EC 1.1.5.3). Catalysed by glycerol-3-phosphate dehydrogenase: glpA (I137_02795), glpD (I137_19385); glycerol-3-phosphate dehydrogenase subunit B: I137_02790; glycerol-3-phosphate dehydrogenase subunit C: glpC (I137_02785).
- 1-Organyl-2-lyso-sn-glycero-3-phosphocholine <=> 1-Radyl-2-acyl-sn-glycero-3-phosphocholine. 1-Radyl-2-acyl-sn-glycero-3-phosphocholine + H2O <=> 1-Organyl-2-lyso-sn-glycero-3-phosphocholine + Carboxylate (R07387, EC 3.1.1.4). Catalysed by phospholipase A1/A2: I137_16645.
- 1,2-Diacyl-sn-glycerol <=> Phosphatidate. ATP + 1,2-Diacyl-sn-glycerol <=> ADP + Phosphatidate (R02240, EC 2.7.1.107). Catalysed by diacylglycerol kinase (ATP): I137_20230.
- N-Acetyl-D-glucosamine 6-phosphate <=> D-Glucosamine 6-phosphate. N-Acetyl-D-glucosamine 6-phosphate + H2O <=> D-Glucosamine 6-phosphate + Acetate (R02059, EC 3.5.1.25). Catalysed by N-acetylglucosamine-6-phosphate deacetylase: nagA (I137_10370).
- N-Acetyl-D-glucosamine 6-phosphate <=> N-Acetyl-D-mannosamine 6-phosphate (R02087, EC 5.1.3.9). Catalysed by N-acylglucosamine-6-phosphate 2-epimerase: I137_08765, I137_15975.
- N-Acetyl-D-glucosamine 6-phosphate <=> N-Acetylmuramic acid 6-phosphate. (R)-Lactate + N-Acetyl-D-glucosamine 6-phosphate <=> N-Acetylmuramic acid 6-phosphate + H2O (R08555, EC 4.2.1.126). Catalysed by N-acetylmuramic acid 6-phosphate etherase: I137_01390.
- Ethylene glycol <=> Glycolaldehyde. Ethylene glycol + NAD+ <=> Glycolaldehyde + NADH + H+ (R01781, EC 1.1.1.77). Catalysed by lactaldehyde reductase: I137_14175.
- Lactosylceramide <=> Globotriaosylceramide. H2O + Globotriaosylceramide <=> D-Galactose + Lactosylceramide (R05961, EC 3.2.1.22). Catalysed by alpha-galactosidase: I137_20550.
- Ethanolamine <=> Acetaldehyde. Ethanolamine <=> Acetaldehyde + Ammonia (R00749, EC 4.3.1.7). Catalysed by ethanolamine ammonia-lyase large subunit: I137_01905; ethanolamine ammonia-lyase small subunit: I137_01910; ethanolamine utilization protein EutA: eutA (I137_01900).
- CDP-diacylglycerol <=> Phosphatidylglycerophosphate. CDP-diacylglycerol + sn-Glycerol 3-phosphate <=> CMP + Phosphatidylglycerophosphate (R01801, EC 2.7.8.5). Catalysed by CDP-diacylglycerol---glycerol-3-phosphate 3-phosphatidyltransferase: I137_08310.
- Phosphatidylglycerophosphate <=> Phosphatidylglycerol. Phosphatidylglycerophosphate + H2O <=> Phosphatidylglycerol + Orthophosphate (R02029, EC 3.1.3.27). Catalysed by phosphatidylglycerophosphatase A: I137_11600; phosphatidylglycerophosphatase B: I137_06865.
- Cardiolipin <=> Phosphatidylglycerol. 2 Phosphatidylglycerol <=> Cardiolipin + Glycerol (R07390, EC 2.7.8.-). Catalysed by cardiolipin synthase A/B: cls (I137_07010).
- Cardiolipin <=> Phosphatidylglycerol. Phosphatidylglycerol + Phosphatidylethanolamine <=> Cardiolipin + Ethanolamine (R11062, EC 2.7.8.-). Catalysed by cardiolipin synthase C: I137_04335.
- D-Glucose 6-phosphate <=> D-Glucose. ATP + D-Glucose <=> ADP + D-Glucose 6-phosphate (R00299, EC 2.7.1.2). Catalysed by glucokinase: glk.
- D-Glucose 6-phosphate <=> D-Fructose 6-phosphate (R00771, EC 5.3.1.9). Catalysed by glucose-6-phosphate isomerase: pgi.
- D-Ornithine <=> Putrescine. D-Ornithine <=> Putrescine + CO2 (R12304, EC 4.1.1.116). Catalysed by D-ornithine/D-lysine decarboxylase: I137_02420.
- Glutathione <=> Cys-Gly. Glutathione + H2O <=> Cys-Gly + L-Glutamate (R00494, EC 3.4.19.13). Catalysed by gamma-glutamyltranspeptidase / glutathione hydrolase: ggt (I137_19265).
- Cys-Gly <=> Glycine + L-Cysteine. Cys-Gly + H2O <=> L-Cysteine + Glycine (R00899, EC 3.4.11.1, 3.4.11.2, 3.4.11.23, 3.4.13.-). Catalysed by leucyl aminopeptidase: I137_21305; aminopeptidase N: pepN (I137_09100); dipeptidase D: I137_12425; PepB aminopeptidase: I137_01550.
- Glutathione <=> (5-L-Glutamyl)-L-amino acid. Glutathione + L-Amino acid <=> Cys-Gly + (5-L-Glutamyl)-L-amino acid (R01262, EC 2.3.2.2). Catalysed by gamma-glutamyltranspeptidase / glutathione hydrolase: ggt.
- Glutathione <=> R-S-Glutathione. RX + Glutathione <=> Halide + R-S-Glutathione (R03522, EC 2.5.1.18). Catalysed by glutathione S-transferase: I137_02480, I137_05855, I137_09590, I137_20385.
- R-S-Glutathione <=> R-S-Cysteinylglycine. R-S-Glutathione + H2O <=> R-S-Cysteinylglycine + L-Glutamate (R03916, EC 2.3.2.2). Catalysed by gamma-glutamyltranspeptidase / glutathione hydrolase: ggt.
- R-S-Cysteinylglycine <=> S-Substituted L-cysteine. R-S-Cysteinylglycine + H2O <=> S-Substituted L-cysteine + Glycine (R04951, EC 3.4.11.1, 3.4.11.2, 3.4.11.23, 3.4.13.-). Catalysed by leucyl aminopeptidase: I137_21305; aminopeptidase N: pepN; dipeptidase D: I137_12425; PepB aminopeptidase: I137_01550.
- Glutathione disulfide <=> Glutathione. 2 Glutathione + NADP+ <=> Glutathione disulfide + NADPH + H+ (R00115, EC 1.8.1.7). Catalysed by glutathione reductase (NADPH): I137_19055.
- Glutathione disulfide <=> Glutathione. Hydrogen peroxide + 2 Glutathione <=> Glutathione disulfide + 2 H2O (R00274, EC 1.11.1.9). Catalysed by glutathione peroxidase: btuE (I137_05325).
- Tetrathionate <=> Thiosulfate. Tetrathionate + 2 e- <=> 2 Thiosulfate (R10150). Catalysed by tetrathionate reductase subunit A: I137_05525.
- L-Fucose <=> L-Fuculose (R03163, EC 5.3.1.25, 5.3.1.3). Catalysed by L-fucose/D-arabinose isomerase: fucI (I137_14190).
- L-Fuculose <=> L-Fuculose 1-phosphate. ATP + L-Fuculose <=> ADP + L-Fuculose 1-phosphate (R03241, EC 2.7.1.51). Catalysed by L-fuculokinase: I137_14195.
- L-Fuculose 1-phosphate <=> Glycerone phosphate. L-Fuculose 1-phosphate <=> Glycerone phosphate + (S)-Lactaldehyde (R02262, EC 4.1.2.17). Catalysed by L-fuculose-phosphate aldolase: I137_14180.
- (R,R)-Tartaric acid <=> Oxaloacetate. (R,R)-Tartaric acid <=> Oxaloacetate + H2O (R00339, EC 4.2.1.32). Catalysed by L(+)-tartrate dehydratase alpha subunit: I137_16065; L(+)-tartrate dehydratase beta subunit: I137_16060.
- 4-Hydroxy-2-oxoglutarate <=> Glyoxylate. 4-Hydroxy-2-oxoglutarate <=> Pyruvate + Glyoxylate (R00470, EC 4.1.3.42). Catalysed by 2-dehydro-3-deoxyphosphogluconate aldolase / (4S)-4-hydroxy-2-oxoglutarate aldolase: I137_08020.
- L-Asparagine <=> L-Aspartate. ATP + L-Aspartate + Ammonia <=> AMP + Diphosphate + L-Asparagine (R00483, EC 6.3.1.1). Catalysed by aspartate--ammonia ligase: I137_17740.
- L-Asparagine <=> L-Aspartate. L-Asparagine + H2O <=> L-Aspartate + Ammonia (R00485, EC 3.5.1.1). Catalysed by L-asparaginase: ansA (I137_05100), ansB (I137_14850), I137_19050; L-asparaginase / beta-aspartyl-peptidase: I137_09665.
- ITP <=> IDP. ITP + H2O <=> IDP + Orthophosphate (R00719, EC 3.6.1.73). Catalysed by inosine/xanthosine triphosphatase: yjjX (I137_21835).
- ITP <=> IMP. ITP + H2O <=> IMP + Diphosphate (R00720, EC 3.6.1.66). Catalysed by XTP/dITP diphosphohydrolase: I137_14835; nucleoside triphosphate diphosphatase: mazG.
- ITP <=> IDP. ATP + IDP <=> ADP + ITP (R00722, EC 2.7.4.6). Catalysed by nucleoside-diphosphate kinase: I137_01605.
- Ethanol <=> Acetaldehyde. Ethanol + NADP+ <=> Acetaldehyde + NADPH + H+ (R00746, EC 1.1.1.2). Catalysed by alcohol/geraniol dehydrogenase (NADP+): I137_21340.
- Ethanol <=> Acetaldehyde. Ethanol + NAD+ <=> Acetaldehyde + NADH + H+ (R00754, EC 1.1.1.1). Catalysed by S-(hydroxymethyl)glutathione dehydrogenase / alcohol dehydrogenase: I137_06510; alcohol dehydrogenase: I137_01895; acetaldehyde dehydrogenase / alcohol dehydrogenase: I137_07055; alcohol dehydrogenase, propanol-preferring: adhP; alcohol dehydrogenase: I137_17400.
- D-Sorbitol <=> D-Fructose. D-Sorbitol + NAD+ <=> D-Fructose + NADH + H+ (R00875, EC 1.1.1.14). Catalysed by L-iditol 2-dehydrogenase: I137_05055.
- D-Ribose <=> D-Ribose 5-phosphate. ATP + D-Ribose <=> ADP + D-Ribose 5-phosphate (R01051, EC 2.7.1.15). Catalysed by ribokinase: I137_17700, I137_18120.
- ADP-ribose <=> D-Ribose 5-phosphate. ADP-ribose + H2O <=> AMP + D-Ribose 5-phosphate (R01054, EC 3.6.1.13, 3.6.1.-). Catalysed by ADP-ribose diphosphatase: nudF (I137_15250); ADP compounds hydrolase: nudE (I137_19530).
- Butanal <=> Butanoyl-CoA. Butanal + CoA + NAD+ <=> Butanoyl-CoA + NADH + H+ (R01172, EC 1.2.1.10). Catalysed by acetaldehyde dehydrogenase / alcohol dehydrogenase: I137_07055.
- 2-Oxosuccinamate <=> Oxaloacetate. 2-Oxosuccinamate + H2O <=> Oxaloacetate + Ammonia (R00348, EC 3.5.1.3). Catalysed by omega-amidase: I137_12460.
- Acyl-[acyl-carrier protein] <=> trans-2,3-Dehydroacyl-[acyl-carrier protein]. Acyl-[acyl-carrier protein] + NADP+ <=> trans-2,3-Dehydroacyl-[acyl-carrier protein] + NADPH + H+ (R01404, EC 1.3.1.10). Catalysed by enoyl-[acyl-carrier protein] reductase I: I137_06810.
- 5-Methylcytosine <=> Thymine. 5-Methylcytosine + H2O <=> Thymine + Ammonia (R01411, EC 3.5.4.1). Catalysed by cytosine/creatinine deaminase: I137_15960.
- 2-Dehydro-3-deoxy-D-xylonate <=> Pyruvate. 2-Dehydro-3-deoxy-D-xylonate <=> Pyruvate + Glycolaldehyde (R01782, EC 4.1.2.28). Catalysed by 2-dehydro-3-deoxy-D-pentonate aldolase: I137_19355.
- D-Xylose <=> D-Xylulose (R01432, EC 5.3.1.5). Catalysed by xylose isomerase: I137_18740.
- Cob(I)alamin <=> Cobamide coenzyme. ATP + Cob(I)alamin <=> Triphosphate + Cobamide coenzyme (R01492, EC 2.5.1.154, 2.5.1.17). Catalysed by ethanolamine utilization cobalamin adenosyltransferase: I137_01870; cob(I)alamin adenosyltransferase: I137_06915.
- Deoxycytidine <=> dCMP. dCMP + H2O <=> Deoxycytidine + Orthophosphate (R01664, EC 3.1.3.5, 3.1.3.89, 3.1.3.-). Catalysed by 5'-nucleotidase: I137_10380; 5'/3'-nucleotidase: surE; 5'-deoxynucleotidase: I137_02565; pyrimidine 5'-nucleotidase: I137_21735; 5'-nucleotidase / UDP-sugar diphosphatase: ushA.
- Butanoic acid <=> Butanoyl-CoA. Butanoyl-CoA + Acetate <=> Butanoic acid + Acetyl-CoA (R01179, EC 2.8.3.8). Catalysed by acetate CoA-transferase: I137_05410.
- Pyridoxal <=> Pyridoxamine. Pyridoxamine + H2O + Oxygen <=> Pyridoxal + Ammonia + Hydrogen peroxide (R01710, EC 1.4.3.5). Catalysed by pyridoxamine 5'-phosphate oxidase: I137_05840.
- Pyridoxal <=> Pyridoxine. Pyridoxine + Oxygen <=> Pyridoxal + Hydrogen peroxide (R01711, EC 1.4.3.5). Catalysed by pyridoxamine 5'-phosphate oxidase: I137_05840.
- (R)-S-Lactoylglutathione <=> (R)-Lactate. (R)-S-Lactoylglutathione + H2O <=> Glutathione + (R)-Lactate (R01736, EC 3.1.2.6). Catalysed by hydroxyacylglutathione hydrolase: I137_09140, I137_12725.

The pathway described above: Metabolic pathways - Salmonella enterica subsp. enterica serovar Pullorum
KEGG pathway seep01100
